nitrate reduction IV (dissimilatory) in an organism or community that the file does not name
Subsystem of MAG9 (Sahak212/metabolic_models), a genome-scale metabolic model of an organism or community that the file does not name. It holds 3 reactions and 1 gene.

1. ammonia:ferricytochrome-c oxidoreductase (rxn03978_c0), EC 1.7.2.2
   8 H+ + Nitrite + 6 Cytochrome c2+ => 2 H2O + NH3 + 6 Cytochrome c3+  (cytosol)
   Genes: contig_201_pilon_pilon_822523_821339

2. Nitrite Reductase (rxn13734_c0), EC 1.7.2.2
   2 H+ [cytosol] + Nitrite [cytosol] + 3 methymenaquinol 7 [extracellular space] => 2 H2O [cytosol] + NH3 [cytosol] + 3 methylmenaquinone 7 [extracellular space]
   Genes: contig_201_pilon_pilon_822523_821339

3. Nitrite Reductase (rxn13735_c0), EC 1.7.2.2
   2 H+ [cytosol] + Nitrite [cytosol] + 3 mql7 [extracellular space] => 2 H2O [cytosol] + NH3 [cytosol] + 3 Menaquinone 7 [extracellular space]
   Genes: contig_201_pilon_pilon_822523_821339